Vitamin B6 metabolism in Dehalococcoides sp. (strain VS)
Subsystem of Path2Models BMID000000140274, a genome-scale metabolic model of Dehalococcoides sp. (strain VS). It holds 3 reactions and 4 genes.
The model assigns no subsystems; reactions are grouped by the KEGG pathway of their KEGG reaction, so a group may be only a fragment of its pathway. Arrows are two-way because the pipeline did not curate directions.

- H(+) + pyridoxal 5'-phosphate + 3 H2O + L-glutamate + phosphate ⇌ D-ribulose 5-phosphate(2-) + L-glutamine zwitterion + D-glyceraldehyde 3-phosphate in the intracellular. Pyridoxal 5-phosphate synthase (EC 4.3.3.6), encoded by DhcVS_538 or DhcVS_324.
- H2O + 4-(phosphonooxy)-L-threonine ⇌ 4-hydroxy-L-threonine + phosphate in the intracellular. O-Phospho-4-hydroxy-L-threonine phospho-lyase (adding water) (EC 4.2.3.1), encoded by DhcVS_988.
- H(+) + NADH(2-) + 4-pyridoxolactone ⇌ pyridoxal + NAD(+) in the intracellular. Pyridoxal:NAD+ 4-oxidoreductase (EC 1.1.1.107), encoded by MetaCyc_GJ8J_1033_MONOMER.

Genes: DhcVS_538, DhcVS_324, DhcVS_988, MetaCyc_GJ8J_1033_MONOMER